GCF_900114575.1 (pascalaldo/bigg_models_data): Murein Recycling
Organism: an organism or community that the file does not name
18 reactions and 11 genes.
The model file names no subsystems; reactions are grouped by the subsystem or pathway that their identifiers have in BiGG, VMH, KEGG or MetaCyc, so a group may be only a fragment of its pathway.

reaction | equation | compartment | EC | gene rule | PMID
N-acetylglucosamine kinase | N-Acetyl-D-glucosamine + ATP -> N-Acetyl-D-glucosamine 6-phosphate + ADP + H+ | cytosol | 2.7.1.59 | CLOINNGCF_900114575_13735 | -
D-alanine-D-alanine dipeptidase | D-Alanyl-D-alanine + H2O -> 2 D-Alanine | cytosol | 3.4.13.22 | CLOINNGCF_900114575_08165 | -
L-alanyl-gamma-L-glutamate peptidase | L-alanine-L-glutamate + H2O -> L-Alanine + L-Glutamate | cytosol | 3.4.13.18 | CLOINNGCF_900114575_08180 | -
Murein D,D-endopeptidase (murein5px4p) (periplasm) | H2O + Two disacharide linked murein units, pentapeptide crosslinked tetrapeptide (A2pm->D-ala) (middle of chain) -> Two linked disacharide pentapeptide and tetrapeptide murein units (uncrosslinked, middle of chain) | periplasm | - | CLOINNGCF_900114575_06445 or CLOINNGCF_900114575_14875 | -
Murein D,D-endopeptidase (murein4px4px4p) (periplasm) | H2O + Three disacharide linked murein units (tetrapeptide crosslinked tetrapeptide (A2pm->D-ala) & tetrapeptide corsslinked tetrapeptide (A2pm->D-ala)) (middle of chain) -> Three disacharide linked murein units (tetrapeptide crosslinked tetrapeptide (A2pm->D-ala), one uncrosslinked tetrapaptide) (middle of chain) | periplasm | - | CLOINNGCF_900114575_06445 or CLOINNGCF_900114575_14875 | -
Murein lytic transglycosylase (murein4px4p4p) (periplasm) | Three disacharide linked murein units (tetrapeptide crosslinked tetrapeptide (A2pm->D-ala), one uncrosslinked tetrapaptide) (middle of chain) -> N-Acetyl-D-glucosamine(anhydrous)N-Acetylmuramyl-tetrapeptide + Two disacharide linked murein units, tetrapeptide corsslinked tetrapeptide (A2pm->D-ala) (middle of chain) | periplasm | - | - | -
N-Acetyl-D-glucosamine(anhydrous)N-Acetylmuramyl-tetrapeptide amidase (periplasm) | N-Acetyl-D-glucosamine(anhydrous)N-Acetylmuramyl-tetrapeptide + H2O -> L-alanine-D-glutamate-meso-2,6-diaminoheptanedioate-D-alanine + N-Acetyl-D-glucosamine(anhydrous)N-Acetylmuramic acid | periplasm | - | CLOINNGCF_900114575_14660 | -
Tetrapeptide L,D-carboxypeptidase (periplasm) | L-alanine-D-glutamate-meso-2,6-diaminoheptanedioate-D-alanine + H2O -> L-alanine-D-glutamate-meso-2,6-diaminoheptanedioate + D-Alanine | periplasm | - | CLOINNGCF_900114575_14875 | -
Tripeptide (LalaDgluMdap) transport via ABC system (periplasm) | L-alanine-D-glutamate-meso-2,6-diaminoheptanedioate [periplasm] + ATP [cytosol] + H2O [cytosol] -> L-alanine-D-glutamate-meso-2,6-diaminoheptanedioate [cytosol] + ADP [cytosol] + H+ [cytosol] + Phosphate [cytosol] | several | - | CLOINNGCF_900114575_13560 or (CLOINNGCF_900114575_00820 and CLOINNGCF_900114575_00830 and CLOINNGCF_900114575_00835) or (CLOINNGCF_900114575_00820 and CLOINNGCF_900114575_00830 and CLOINNGCF_900114575_00835 and CLOINNGCF_900114575_05790) | -
UDP-N-acetylmuramate:L-alanyl-gamma-D-glutamyl-meso-diaminopimelate ligase | L-alanine-D-glutamate-meso-2,6-diaminoheptanedioate + ATP + UDP-N-acetylmuramate -> ADP + H+ + Phosphate + UDP-N-acetylmuramoyl-L-alanyl-D-gamma-glutamyl-meso-2,6-diaminopimelate | cytosol | - | - | -
Tetrapeptide (LalaDgluMdapDala) transport via ABC system (periplasm) | L-alanine-D-glutamate-meso-2,6-diaminoheptanedioate-D-alanine [periplasm] + ATP [cytosol] + H2O [cytosol] -> L-alanine-D-glutamate-meso-2,6-diaminoheptanedioate-D-alanine [cytosol] + ADP [cytosol] + H+ [cytosol] + Phosphate [cytosol] | several | - | CLOINNGCF_900114575_13560 or (CLOINNGCF_900114575_00820 and CLOINNGCF_900114575_00830 and CLOINNGCF_900114575_00835) or (CLOINNGCF_900114575_00820 and CLOINNGCF_900114575_00830 and CLOINNGCF_900114575_00835 and CLOINNGCF_900114575_05790) | -
Tetrapeptide L,D-carboxypeptidase | L-alanine-D-glutamate-meso-2,6-diaminoheptanedioate-D-alanine + H2O -> L-alanine-D-glutamate-meso-2,6-diaminoheptanedioate + D-Alanine | cytosol | - | - | -
N-Acetyl-D-glucosamine(anhydrous)N-Acetylmuramyl-tetrapeptide L,D-carboxypeptidase (periplasmic) | N-Acetyl-D-glucosamine(anhydrous)N-Acetylmuramyl-tetrapeptide + H2O -> D-Alanine + N-Acetyl-D-glucosamine(anhydrous)N-Acetylmuramyl-tripeptide | periplasm | - | CLOINNGCF_900114575_14875 | -
N-Acetyl-D-glucosamine(anhydrous)N-Acetylmuramyl-tripeptide amidase (periplasm) | N-Acetyl-D-glucosamine(anhydrous)N-Acetylmuramyl-tripeptide + H2O -> L-alanine-D-glutamate-meso-2,6-diaminoheptanedioate + N-Acetyl-D-glucosamine(anhydrous)N-Acetylmuramic acid | periplasm | - | CLOINNGCF_900114575_14660 | -
Murein D,D-endopeptidase (murein4px4p) (periplasm) | H2O + Two disacharide linked murein units, tetrapeptide corsslinked tetrapeptide (A2pm->D-ala) (middle of chain) -> Two linked disacharide tetrapeptide murein units (uncrosslinked, middle of chain) | periplasm | - | CLOINNGCF_900114575_06445 or CLOINNGCF_900114575_14875 | -
Murein lytic transglycosylase (murein4p4p) (periplasm) | Two linked disacharide tetrapeptide murein units (uncrosslinked, middle of chain) -> 2 N-Acetyl-D-glucosamine(anhydrous)N-Acetylmuramyl-tetrapeptide | periplasm | - | - | -
Murein L,D-endopeptidase (murein5px3p) (periplasm) | H2O + Two disacharide linked murein units, pentapeptide corsslinked tripeptide (A2pm->A2pm) (middle of chain) -> Two linked disacharide pentapeptide and tripeptide murein units (uncrosslinked, middle of chain) | periplasm | - | CLOINNGCF_900114575_06445 | -
Murein lytic transglycosylase (murein4p3p) (periplasm) | Two linked disacharide tetrapeptide and tripeptide murein units (uncrosslinked, middle of chain) -> N-Acetyl-D-glucosamine(anhydrous)N-Acetylmuramyl-tripeptide + N-Acetyl-D-glucosamine(anhydrous)N-Acetylmuramyl-tetrapeptide | periplasm | - | - | -

Genes: CLOINNGCF_900114575_13560, CLOINNGCF_900114575_00820, CLOINNGCF_900114575_00830, CLOINNGCF_900114575_00835, CLOINNGCF_900114575_05790, CLOINNGCF_900114575_14875, CLOINNGCF_900114575_13735, CLOINNGCF_900114575_14660, CLOINNGCF_900114575_08165, CLOINNGCF_900114575_08180, CLOINNGCF_900114575_06445